One subsystem of 818.23 (emmamglass/PATHGENN), a genome-scale metabolic model of Bacteroides thetaiotaomicron: 42 reactions and 21 genes.
The model file names no subsystems; reactions are grouped by the subsystem or pathway that their identifiers have in BiGG, VMH, KEGG or MetaCyc, so a group may be only a fragment of its pathway.
Identifiers like bth:BT_3550 are KEGG genes, often of other species, which seem to stand in for this genome's matching genes.

1. Acyl-Coenzyme A Ligase, EC 6.2.1.3
   CoA + Palmitate + ATP => AMP + Palmitoyl-CoA + PPi + H+  (cytosol)
   Genes: bth:BT_3550 or bth:BT_2154 or btho:Btheta7330_02274 or cdy:F3K33_18190 or btho:Btheta7330_02858 or bli:BL01325

2. (3R)-3-Hydroxypalmitoyl-[acyl-carrier-protein]:NADP+ oxidoreductase, EC 1.1.1.100, 2.3.1.85, 2.3.1.86
   R-3-hydroxypalmitoyl-acyl-carrierprotein- + NADP + 2 H+ <=> NADPH + 3-oxohexadecanoyl-acp  (cytosol)
   Genes: pll:I858_003695 or drc:G0Q07_19920 or bth:BT_3771 or vai:BU251_05405 or acac:EYQ97_10910 or dwd:DSCW_59060 or dwd:DSCW_59070

3. 3-oxoacyl-[acyl-carrier-protein] synthase, EC 2.3.1.179, 2.3.1.180, 2.3.1.41
   Myristoyl-ACP + Malonyl-acyl-carrierprotein- <=> 3-oxohexadecanoyl-acp + CO2 + ACP  (cytosol)
   Genes: bth:BT_3358

4. 3-oxo-hexanoyl-[acyl-carrier protein] synthase, EC 2.3.1.179, 2.3.1.180, 2.3.1.41
   Butyryl-ACP + Malonyl-acyl-carrierprotein- <=> CO2 + 3-Oxohexanoyl-[acp] + ACP  (cytosol)
   Genes: bth:BT_3358

5. 3-Hydroxyhexanoyl-[Acyl-Carrier Protein] Reductase, EC 1.1.1.100, 2.3.1.85, 2.3.1.86
   D-3-Hydroxyhexanoyl-[acp] + NADP <=> NADPH + 3-Oxohexanoyl-[acp]  (cytosol)
   Genes: pll:I858_003695 or drc:G0Q07_19920 or bth:BT_3771 or vai:BU251_05405 or acac:EYQ97_10910 or dwd:DSCW_59060 or dwd:DSCW_59070

6. 3-oxo-decanoyl-[acyl-carrier protein] synthase, EC 2.3.1.179, 2.3.1.180, 2.3.1.41
   Octanoyl-ACP + Malonyl-acyl-carrierprotein- <=> 3-oxodecanoyl-acp + CO2 + ACP  (cytosol)
   Genes: bth:BT_3358

7. (3R)-3-Hydroxydecanoyl-[acyl-carrier-protein]:NADP+ oxidoreductase, EC 1.1.1.100, 2.3.1.85, 2.3.1.86
   (R)-3-Hydroxydecanoyl-[acyl-carrier protein] + NADP <=> NADPH + H+ + 3-oxodecanoyl-acp  (cytosol)
   Genes: pll:I858_003695 or drc:G0Q07_19920 or bth:BT_3771 or vai:BU251_05405 or acac:EYQ97_10910 or dwd:DSCW_59060 or dwd:DSCW_59070

8. Beta-Ketoacyl-Acp Synthetase, EC 2.3.1.179, 2.3.1.180, 2.3.1.41
   Dodecanoyl-ACP + Malonyl-acyl-carrierprotein- <=> 3-oxotetradecanoyl-acp + CO2 + ACP  (cytosol)
   Genes: bth:BT_3358

9. 3-Oxo-Meristoyl-[Acyl-Carrier Protein] Reductase, EC 1.1.1.100, 2.3.1.85, 2.3.1.86
   HMA + NADP <=> NADPH + 3-oxotetradecanoyl-acp  (cytosol)
   Genes: pll:I858_003695 or drc:G0Q07_19920 or bth:BT_3771 or vai:BU251_05405 or acac:EYQ97_10910 or dwd:DSCW_59060 or dwd:DSCW_59070

10. 3-oxo-octanoyl-[acyl-carrier protein] synthase, EC 2.3.1.179, 2.3.1.180, 2.3.1.41
   Hexanoyl-ACP + H+ + Malonyl-acyl-carrierprotein- <=> 3-oxooctanoyl-acp + CO2 + ACP  (cytosol)
   Genes: bth:BT_3358

11. (3R)-3-Hydroxyoctanoyl-[acyl-carrier-protein]:NADP+ oxidoreductase, EC 1.1.1.100, 2.3.1.85, 2.3.1.86
   (R)-3-Hydroxyoctanoyl-[acyl-carrier protein] + NADP <=> NADPH + H+ + 3-oxooctanoyl-acp  (cytosol)
   Genes: pll:I858_003695 or drc:G0Q07_19920 or bth:BT_3771 or vai:BU251_05405 or acac:EYQ97_10910 or dwd:DSCW_59060 or dwd:DSCW_59070

12. Acetoacetyl-[Acyl-Carrier Protein] Synthase, EC 2.3.1.179, 2.3.1.180, 2.3.1.41
   Acetyl-ACP + Malonyl-acyl-carrierprotein- <=> Acetoacetyl-ACP + CO2 + ACP  (cytosol)
   Genes: bth:BT_3358

13. (3R)-3-Hydroxybutanoyl-[acyl-carrier protein]:NADP+ oxidoreductase, EC 1.1.1.100, 2.3.1.85, 2.3.1.86
   (R)-3-Hydroxybutanoyl-[acyl-carrier protein] + NADP <=> NADPH + Acetoacetyl-ACP  (cytosol)
   Genes: pll:I858_003695 or drc:G0Q07_19920 or bth:BT_3771 or vai:BU251_05405 or acac:EYQ97_10910 or dwd:DSCW_59060 or dwd:DSCW_59070

14. 3-oxo-dodecanoyl-[acyl-carrier protein] synthase, EC 2.3.1.179, 2.3.1.180, 2.3.1.41
   Decanoyl-ACP + Malonyl-acyl-carrierprotein- <=> 3-oxododecanoyl-acp + CO2 + ACP  (cytosol)
   Genes: bth:BT_3358

15. 3-Oxo-Dodecanoyl-[Acyl-Carrier Protein] Reductase, EC 1.1.1.100, 2.3.1.85, 2.3.1.86
   D-3-Hydroxydodecanoyl-[acp] + NADP <=> NADPH + 3-oxododecanoyl-acp  (cytosol)
   Genes: pll:I858_003695 or drc:G0Q07_19920 or bth:BT_3771 or vai:BU251_05405 or acac:EYQ97_10910 or dwd:DSCW_59060 or dwd:DSCW_59070

16. 3-Oxoacyl-[Acyl-Carrier-Protein] Synthase Homolog, EC 2.3.1.-, 2.3.1.179, 2.3.1.41
   hexadecanoyl-acp + H+ + Malonyl-acyl-carrierprotein- <=> 3-Oxostearoyl-[acp] + CO2 + ACP  (cytosol)
   Genes: bth:BT_3358

17. FabD, EC 2.3.1.39, 2.3.1.85, 2.3.1.86
   H+ + Malonyl-CoA + ACP <=> CoA + Malonyl-acyl-carrierprotein-  (cytosol)
   Genes: bth:BT_0789

18. Fatty-Acyl-Acp Hydrolase (N-C8:0), EC 3.1.2.-, 3.1.2.14
   H2O + Octanoyl-ACP <=> octanoate + H+ + ACP  (cytosol)
   Genes: btho:Btheta7330_00968

19. Fatty-Acyl-Acp Hydrolase (N-C10:0), EC 3.1.2.-, 3.1.2.14
   H2O + Decanoyl-ACP <=> Decanoate + H+ + ACP  (cytosol)
   Genes: btho:Btheta7330_00968

20. 3.1.2.21-RXN, EC 3.1.2.14
   H2O + Dodecanoyl-ACP <=> ddca + H+ + ACP  (cytosol)
   Genes: btho:Btheta7330_00968

21. ACCOACr, EC 6.4.1.2
   ATP + Acetyl-CoA + H2CO3 => ADP + Phosphate + H+ + Malonyl-CoA  (cytosol)
   Genes: btho:Btheta7330_01766 or bth:BT_1915

22. Fatty-Acid Synthase, EC 2.3.1.85, 2.3.1.86, 4.2.1.58
   (R)-3-Hydroxyoctanoyl-[acyl-carrier protein] <=> (2E)-Octenoyl-[acp] + H2O  (cytosol)
   Genes: bth:BT_4206

23. Trans Oct-2-Enoyl-[Acp] Reductase, EC 1.3.1.9, 2.3.1.86
   NAD + Octanoyl-ACP <=> NADH + H+ + (2E)-Octenoyl-[acp]  (cytosol)
   Genes: btho:Btheta7330_01513 or bth:BT_4188

24. Enoyl-[Acyl-Carrier-Protein] Reductase (Nadph) (N-C8:0), EC 1.3.1.10, 1.3.1.39, 2.3.1.85
   NADPH + H+ + (2E)-Octenoyl-[acp] <=> NADP + Octanoyl-ACP  (cytosol)
   Genes: bth:BT_4188

25. Fatty-Acid Synthase, EC 2.3.1.85, 2.3.1.86, 4.2.1.58
   D-3-Hydroxyhexanoyl-[acp] <=> (2E)-Hexenoyl-[acp] + H2O  (cytosol)
   Genes: bth:BT_4206

26. Trans Hex-2-Enoyl-[Acp]-Reductase, EC 1.3.1.9, 2.3.1.86
   NAD + Hexanoyl-ACP <=> NADH + H+ + (2E)-Hexenoyl-[acp]  (cytosol)
   Genes: btho:Btheta7330_01513 or bth:BT_4188

27. Enoyl-[Acyl-Carrier-Protein] Reductase (Nadph) (N-C6:0), EC 1.3.1.10, 1.3.1.39, 2.3.1.85
   NADPH + H+ + (2E)-Hexenoyl-[acp] <=> NADP + Hexanoyl-ACP  (cytosol)
   Genes: bth:BT_4188

28. Fatty-Acid Synthase, EC 2.3.1.85, 2.3.1.86, 4.2.1.58
   (R)-3-Hydroxydecanoyl-[acyl-carrier protein] <=> (2E)-Decenoyl-[acp] + H2O + H+  (cytosol)
   Genes: bth:BT_4206

29. 2enoyl-acp reductase (c10:0), EC 1.3.1.9, 2.3.1.86
   NAD + Decanoyl-ACP <=> NADH + 2 H+ + (2E)-Decenoyl-[acp]  (cytosol)
   Genes: btho:Btheta7330_01513 or bth:BT_4188

30. Enoyl-[Acyl-Carrier-Protein] Reductase (Nadph) (N-C10:0), EC 1.3.1.10, 2.3.1.85
   NADPH + 2 H+ + (2E)-Decenoyl-[acp] <=> NADP + Decanoyl-ACP  (cytosol)
   Genes: bth:BT_4188

31. Crotonoyl-[Acyl-Carrier-Protein] Hydratase, EC 4.2.1.58
   (R)-3-Hydroxybutanoyl-[acyl-carrier protein] <=> But-2-enoyl-[acyl-carrier protein] + H2O  (cytosol)
   Genes: bth:BT_4206

32. 2enoyl-acp reductase (c4:0), EC 1.3.1.9, 2.3.1.86
   NAD + Butyryl-ACP <=> NADH + 2 H+ + But-2-enoyl-[acyl-carrier protein]  (cytosol)
   Genes: btho:Btheta7330_01513 or bth:BT_4188

33. Enoyl-[Acyl-Carrier-Protein] Reductase (Nadph) (N-C4:0), EC 1.3.1.10
   NADPH + 2 H+ + But-2-enoyl-[acyl-carrier protein] <=> NADP + Butyryl-ACP  (cytosol)
   Genes: bth:BT_4188

34. Fatty-Acid Synthase, EC 2.3.1.85, 2.3.1.86, 4.2.1.58
   D-3-Hydroxydodecanoyl-[acp] <=> (2E)-Dodecenoyl-[acp] + H2O  (cytosol)
   Genes: bth:BT_4206

35. Trans Dodec-2-Enoyl-[Acp] Reductase, EC 1.3.1.9, 2.3.1.86
   NAD + Dodecanoyl-ACP <=> NADH + 2 H+ + (2E)-Dodecenoyl-[acp]  (cytosol)
   Genes: btho:Btheta7330_01513 or bth:BT_4188

36. Enoyl-[Acyl-Carrier-Protein] Reductase (Nadph) (N-C12:0), EC 1.3.1.10, 1.3.1.39, 2.3.1.85
   NADPH + 2 H+ + (2E)-Dodecenoyl-[acp] <=> NADP + Dodecanoyl-ACP  (cytosol)
   Genes: bth:BT_4188

37. Fatty-Acid Synthase, EC 2.3.1.85, 2.3.1.86, 4.2.1.59
   HMA <=> (2E)-Tetradecenoyl-[acp] + H2O  (cytosol)
   Genes: bth:BT_4206

38. C-acyltransferase(decarboxylating, oxoacyl- and enoyl-reducing), EC 1.3.1.9, 2.3.1.86
   NAD + Myristoyl-ACP <=> NADH + 2 H+ + (2E)-Tetradecenoyl-[acp]  (cytosol)
   Genes: btho:Btheta7330_01513 or bth:BT_4188

39. C-acyltransferase(decarboxylating, oxoacyl- and enoyl-reducing and, EC 1.3.1.10, 2.3.1.85
   NADP + Myristoyl-ACP <=> NADPH + 2 H+ + (2E)-Tetradecenoyl-[acp]  (cytosol)
   Genes: bth:BT_4188

40. Fatty-Acid Synthase, EC 2.3.1.85, 2.3.1.86, 4.2.1.61
   2 H+ + R-3-hydroxypalmitoyl-acyl-carrierprotein- <=> (2E)-Hexadecenoyl-[acp] + H2O  (cytosol)
   Genes: bth:BT_4206

41. 2enoyl-acp reductase (c16:0), EC 1.3.1.9, 2.3.1.86
   NAD + hexadecanoyl-acp <=> NADH + H+ + (2E)-Hexadecenoyl-[acp]  (cytosol)
   Genes: btho:Btheta7330_01513 or bth:BT_4188

42. Hexadecanoyl-[Acyl-Carrier Protein:Malonyl-Coa, EC 1.3.1.10, 2.3.1.85
   NADPH + H+ + (2E)-Hexadecenoyl-[acp] <=> NADP + hexadecanoyl-acp  (cytosol)
   Genes: bth:BT_4188

Subsystem: Fatty acid biosynthesis